Organism: Homo sapiens
Category: Metabolite Pathway / Metabolic

Description
A triglyceride (TG, triacylglycerol, TAG, or triacylglyceride) is an ester derived from glycerol and three fatty acids. Triglycerides are the main constituents of body fat in humans and other animals, as well as vegetable fat. They are also present in the blood to enable the bidirectional transference of adipose fat and blood glucose from the liver, and are a major component of human skin oils. (Wikipedia) De novo biosynthesis of triglycerides is also known as the phosphatidic acid pathway, and it is mainly associated with the liver and adipose tissue. All membrane-localized enzymes are coloured dark green in the image. First, dihydroxyacetone phosphate (or glycerone phosphate) from glycolysis is used by the cytosolic enzyme glycerol-3-phosphate dehydrogenase [NAD(+)] to synthesize sn-glycerol 3-phosphate. Second, the mitochondrial outer membrane enzyme glycerol-3-phosphate acyltransferase esterifies an acyl-group to the sn-1 position of sn-glycerol 3-phosphate to form 1-acyl-sn-glycerol 3-phosphate (lysophosphatidic acid or LPA). The next three steps are localized to the endoplasmic reticulum membrane. The enzyme 1-acyl-sn-glycerol-3-phosphate acyltransferase converts LPA into phosphatidic acid (1,2-diacyl-sn-glycerol 3-phosphate) by esterifying an acyl-group to the sn-2 position of the glycerol backbone. Next, magnesium-dependent phosphatidate phosphatase catalyzes the conversion of phosphatidic acid into diacylglycerol. Last, the enzyme diacylglycerol O-acyltransferase synthesizes triacylglycerol from diacylglycerol and a fatty acyl-CoA.

Proteins
Glycerol-3-phosphate acyltransferase 1, mitochondrial (GPAM, Q9HCL2); Glycerol-3-phosphate dehydrogenase [NAD(+)], cytoplasmic (GPD1, P21695); 1-acyl-sn-glycerol-3-phosphate acyltransferase alpha (AGPAT1, Q99943); Diacylglycerol O-acyltransferase 1 (DGAT1, O75907); Phosphatidate phosphatase LPIN1 (LPIN1, Q14693)

Metabolites
Coenzyme A; DG(20:5(5Z,8Z,11Z,14Z,17Z)/18:1(11Z)/0:0); Dihydroxyacetone phosphate; Docosahexaenoyl-CoA; Eicosapentaenoyl-CoA; Glycerol 3-phosphate; Hydrogen Ion; LPA(20:5(5Z,8Z,11Z,14Z,17Z)/0:0); NAD; NADH; PA(20:5(5Z,8Z,11Z,14Z,17Z)/18:1(11Z)); Phosphate; TG(20:5(5Z,8Z,11Z,14Z,17Z)/18:1(11Z)/22:6(4Z,7Z,10Z,13Z,16Z,19Z)); Water; cis-Vaccenoyl-CoA

Reactions
1. NADH + Dihydroxyacetone phosphate + Hydrogen Ion => NAD + Glycerol 3-phosphate; catalysed by Glycerol-3-phosphate dehydrogenase [NAD(+)], cytoplasmic (GPD1)
2. Eicosapentaenoyl-CoA + Glycerol 3-phosphate => Coenzyme A + LPA(20:5(5Z,8Z,11Z,14Z,17Z)/0:0); catalysed by Glycerol-3-phosphate acyltransferase 1, mitochondrial (GPAM)
3. LPA(20:5(5Z,8Z,11Z,14Z,17Z)/0:0) + cis-Vaccenoyl-CoA => Coenzyme A + PA(20:5(5Z,8Z,11Z,14Z,17Z)/18:1(11Z)); catalysed by 1-acyl-sn-glycerol-3-phosphate acyltransferase alpha (AGPAT1)
4. Water + PA(20:5(5Z,8Z,11Z,14Z,17Z)/18:1(11Z)) => DG(20:5(5Z,8Z,11Z,14Z,17Z)/18:1(11Z)/0:0) + Phosphate; catalysed by Phosphatidate phosphatase LPIN1 (LPIN1)
5. Docosahexaenoyl-CoA + DG(20:5(5Z,8Z,11Z,14Z,17Z)/18:1(11Z)/0:0) => Coenzyme A + TG(20:5(5Z,8Z,11Z,14Z,17Z)/18:1(11Z)/22:6(4Z,7Z,10Z,13Z,16Z,19Z)); catalysed by Diacylglycerol O-acyltransferase 1 (DGAT1)

Linked pathways
Glycolysis via Dihydroxyacetone phosphate

References
PMID 18238778, PMID 21873652, PMID 16214399, PMID 8944226, PMID 24549054, PMID 7772607, PMID 14702039, PMID 17974005

Pathway: De Novo Triacylglycerol Biosynthesis TG(20:5(5Z,8Z,11Z,14Z,17Z)/18:1(11Z)/22:6(4Z,7Z,10Z,13Z,16Z,19Z)) (SMP0026040, PW026915)